Pyrimidine metabolism in Actinoplanes missouriensis (strain ATCC 14538 / DSM 43046 / CBS 188.64 / JCM 3121 / NCIMB 12654 / NBRC 102363 / 431)
Subsystem of Path2Models BMID000000141067, a genome-scale metabolic model of Actinoplanes missouriensis (strain ATCC 14538 / DSM 43046 / CBS 188.64 / JCM 3121 / NCIMB 12654 / NBRC 102363 / 431). It holds 70 reactions and 54 genes.
The model assigns no subsystems; reactions are grouped by the KEGG pathway of their KEGG reaction, so a group may be only a fragment of its pathway. Arrows are two-way because the pipeline did not curate directions.

1. ATP:UMP phosphotransferase (MNXR56029_i), EC 2.7.4.14, 2.7.4.22, 2.7.4.25, 2.7.4.4
   UDP + ADP <=> ATP + UMP(2-)  (intracellular)
   Genes: AMIS_70060 or AMIS_60360

2. UMP:diphosphate phospho-alpha-D-ribosyltransferase (MNXR56037_i), EC 2.4.2.9
   uracil + 5-phosphoribosyl diphosphate <=> diphosphate(3-) + UMP(2-)  (intracellular)
   Genes: AMIS_62180 or AMIS_74680

3. Orotidine-5'-phosphate:diphosphate phospho-alpha-D-ribosyl-transferase (MNXR55810_i), EC 2.4.2.10
   orotate + 5-phosphoribosyl diphosphate <=> diphosphate(3-) + orotidine 5'-phosphate(3-)  (intracellular)
   Genes: AMIS_78340

4. orotidine-5'-phosphate carboxy-lyase (UMP-forming) (MNXR3967_i), EC 4.1.1.23
   H(+) + orotidine 5'-phosphate(3-) <=> CO(2) + UMP(2-)  (intracellular)
   Genes: AMIS_62110

5. ATP:uridine 5'-phosphotransferase (MNXR5306_i), EC 2.7.1.48
   H(+) + ADP + UMP(2-) <=> uridine + ATP  (intracellular)
   Genes: AMIS_28770 or AMIS_44910

6. UTP:uridine 5'-phosphotransferase (MNXR59210_i), EC 2.7.1.48
   2 H(+) + UDP + UMP(2-) <=> UTP (3-) + uridine  (intracellular)
   Genes: AMIS_28770 or AMIS_44910

7. GTP:uridine 5'-phosphotransferase (MNXR56043_i), EC 2.7.1.48
   H(+) + uridine + GTP <=> H(+) + GDP(2-) + UMP(2-)  (intracellular)
   Genes: AMIS_28770 or AMIS_44910

8. GTP:cytidine 5'-phosphotransferase (MNXR55181_i), EC 2.7.1.-, 2.7.1.48
   H(+) + cytidine + GTP <=> H(+) + GDP(2-) + CMP  (intracellular)
   Genes: AMIS_28770 or AMIS_44910

9. ITP:uridine 5'-phosphotransferase (MNXR56044_i), EC 2.7.1.48
   2 H(+) + UMP(2-) + IDP <=> uridine + ITP(3-)  (intracellular)
   Genes: AMIS_28770 or AMIS_44910

10. ITP:cytidine 5'-phosphotransferase (MNXR59209_i), EC 2.7.1.48
   2 H(+) + CMP + IDP <=> cytidine + ITP(3-)  (intracellular)
   Genes: AMIS_28770 or AMIS_44910

11. ATP:cytidine 5'-phosphotransferase (MNXR1376_i), EC 2.7.1.-, 2.7.1.48, 2.7.1.76
   H(+) + CMP + ADP <=> ATP + cytidine  (intracellular)
   Genes: AMIS_28770 or AMIS_44910

12. UTP:cytidine 5'-phosphotransferase (MNXR59163_i), EC 2.7.1.48
   2 H(+) + UDP + CMP <=> UTP (3-) + cytidine  (intracellular)
   Genes: AMIS_28770 or AMIS_44910

13. dATP:cytidine 5'-phosphotransferase (MNXR59265_i), EC 2.7.1.48
   H(+) + CMP + dADP <=> dATP + cytidine  (intracellular)
   Genes: AMIS_28770 or AMIS_44910

14. dGTP:cytidine 5'-phosphotransferase (MNXR59318_i), EC 2.7.1.48
   2 H(+) + CMP + dGDP <=> cytidine + dGTP(3-)  (intracellular)
   Genes: AMIS_28770 or AMIS_44910

15. dTTP:cytidine 5'-phosphotransferase (MNXR59319_i), EC 2.7.1.48
   2 H(+) + dTDP + CMP <=> cytidine + dTTP(3-)  (intracellular)
   Genes: AMIS_28770 or AMIS_44910

16. dCTP:cytidine 5'-phosphotransferase (MNXR59359_i), EC 2.7.1.48
   2 H(+) + CMP + dCDP <=> cytidine + dCTP(3-)  (intracellular)
   Genes: AMIS_28770 or AMIS_44910

17. dUTP:cytidine 5'-phosphotransferase (MNXR59360_i), EC 2.7.1.48
   2 H(+) + CMP + dUDP <=> cytidine + dUTP(3-)  (intracellular)
   Genes: AMIS_28770 or AMIS_44910

18. Cytidine-5'-monophosphate phosphohydrolase (MNXR3877_i), EC 3.1.3.1, 3.1.3.2, 3.1.3.5
   H2O + CMP <=> cytidine + phosphate  (intracellular)
   Genes: AMIS_12950 or AMIS_5080 or AMIS_7110

19. Cytidine aminohydrolase (MNXR1374_i), EC 3.5.4.5
   H(+) + H2O + cytidine <=> NH4(+) + uridine  (intracellular)
   Genes: AMIS_74820

20. CTP aminohydrolase (MNXR1476_i), EC 3.5.4.13
   H(+) + H2O + CTP(3-) <=> UTP (3-) + NH4(+)  (intracellular)
   Genes: AMIS_590

21. UTP:ammonia ligase (ADP-forming) (MNXR1317_i), EC 6.3.4.2
   2 H(+) + CTP(3-) + ADP + phosphate <=> UTP (3-) + NH4(+) + ATP  (intracellular)
   Genes: AMIS_60890

22. dCTP aminohydrolase (MNXR1475_i), EC 3.5.4.13, 3.5.4.14
   H(+) + H2O + dCTP(3-) <=> NH4(+) + dUTP(3-)  (intracellular)
   Genes: AMIS_590

23. dUTP:uridine 5'-phosphotransferase (MNXR59355_i), EC 2.7.1.48
   2 H(+) + dUDP + UMP(2-) <=> uridine + dUTP(3-)  (intracellular)
   Genes: AMIS_28770 or AMIS_44910

24. dUTP nucleotidohydrolase (MNXR1816_i), EC 3.6.1.19, 3.6.1.23
   H2O + dUTP(3-) <=> H(+) + diphosphate(3-) + dUMP  (intracellular)
   Genes: AMIS_68510 or AMIS_7530 or AMIS_9480

25. ATP:dUMP phosphotransferase (MNXR56041_i), EC 2.7.4.14, 2.7.4.22, 2.7.4.25, 2.7.4.4, 2.7.4.9, 2.7.4.-
   dUDP + ADP <=> dUMP + ATP  (intracellular)
   Genes: AMIS_10490 or AMIS_3330

26. ATP:deoxyuridine 5'-phosphotransferase (MNXR1812_i), EC 2.7.1.21, 2.7.1.76
   H(+) + dUMP + ADP <=> ATP + 2'-deoxyuridine  (intracellular)
   Genes: AMIS_39110 or AMIS_56960

27. Deoxycytidine aminohydrolase (MNXR1478_i), EC 3.5.4.14, 3.5.4.5
   H(+) + H2O + 2'-deoxycytidine <=> NH4(+) + 2'-deoxyuridine  (intracellular)
   Genes: AMIS_74820

28. deoxyuridine:orthophosphate 2-deoxy-D-ribosyltransferase (MNXR1813_i), EC 2.4.2.1, 2.4.2.2, 2.4.2.23, 2.4.2.4
   2'-deoxyuridine + phosphate <=> uracil + 2-deoxy-alpha-D-ribose 1-phosphate(2-)  (intracellular)
   Genes: AMIS_78590 or AMIS_74810

29. thymidine:phosphate deoxy-alpha-D-ribosyltransferase (MNXR5093_i), EC 2.4.2.2, 2.4.2.4
   thymidine + phosphate <=> thymine + 2-deoxy-alpha-D-ribose 1-phosphate(2-)  (intracellular)
   Genes: AMIS_74810

30. uracil hydro-lyase (adding D-ribose 5-phosphate;pseudouridine-5'-phosphate-forming) (MNXR56054_i), EC 3.2.-.-, 4.2.1.70
   H2O + pseudouridine 5'-phosphate(2-) <=> uracil + D-ribose 5-phosphate  (intracellular)
   Genes: AMIS_68620

31. 5,10-Methylenetetrahydrofolate:dUMP C-methyltransferase (MNXR5095_i), EC 2.1.1.45
   (6R)-5,10-methylenetetrahydrofolate + dUMP <=> dTMP + dihydrofolate(2-)  (intracellular)
   Genes: AMIS_68240

32. ATP:dTMP phosphotransferase (MNXR55303_i), EC 2.7.4.12, 2.7.4.9
   dTDP + ADP <=> dTMP + ATP  (intracellular)
   Genes: AMIS_10490 or AMIS_3330

33. Thymidylate 5'-phosphohydrolase (MNXR3878_i), EC 3.1.3.35, 3.1.3.5
   H2O + dTMP <=> thymidine + phosphate  (intracellular)
   Genes: AMIS_12950 or AMIS_5080 or AMIS_7110

34. ATP:thymidine 5'-phosphotransferase (MNXR5091_i), EC 2.7.1.21
   H(+) + dTMP + ADP <=> ATP + thymidine  (intracellular)
   Genes: AMIS_39110 or AMIS_56960

35. UTP:RNA uridylyltransferase (MNXR59158_i), EC 2.7.7.48, 2.7.7.52, 2.7.7.6
   diphosphate(3-) + A 3'-phosphopolynucleotide <=> UTP (3-) + A 3'-phosphopolynucleotide  (intracellular)
   Genes: AMIS_5940 or AMIS_5950 or AMIS_62080 or AMIS_6320

36. polyribonucleotide:phosphate uridylyltransferase (MNXR59153_i), EC 2.7.7.8
   UDP + A 3'-phosphopolynucleotide <=> A 3'-phosphopolynucleotide + phosphate  (intracellular)
   Genes: AMIS_69540

37. CTP:RNA cytidylyltransferase (DNA-directed) (MNXR59157_i), EC 2.7.7.48, 2.7.7.6
   A 3'-phosphopolynucleotide + CTP(3-) <=> diphosphate(3-) + A 3'-phosphopolynucleotide  (intracellular)
   Genes: AMIS_5940 or AMIS_5950 or AMIS_62080 or AMIS_6320

38. polyribonucleotide:phosphate cytidylyltransferase (MNXR59155_i), EC 2.7.7.8
   CDP + A 3'-phosphopolynucleotide <=> A 3'-phosphopolynucleotide + phosphate  (intracellular)
   Genes: AMIS_69540

39. Deoxycytidine triphosphate:DNA deoxynucleotidyltransferase (DNA-directed) (MNXR14584_i), EC 2.7.7.7
   diphosphate(3-) + DNA <=> dCTP(3-) + DNA  (intracellular)
   Genes: AMIS_11600 or AMIS_14290 or AMIS_15380 or AMIS_15820 or AMIS_16990 or AMIS_20 or AMIS_3340 or AMIS_78520

40. dCTP:uridine 5'-phosphotransferase (MNXR59354_i), EC 2.7.1.48
   2 H(+) + dCDP + UMP(2-) <=> uridine + dCTP(3-)  (intracellular)
   Genes: AMIS_28770 or AMIS_44910

41. ATP:dCDP phosphotransferase (MNXR55764_i), EC 2.7.4.6
   H(+) + ATP + dCDP <=> dCTP(3-) + ADP  (intracellular)
   Genes: AMIS_11330

42. dATP:uridine 5'-phosphotransferase (MNXR59266_i), EC 2.7.1.48
   H(+) + dADP + UMP(2-) <=> dATP + uridine  (intracellular)
   Genes: AMIS_28770 or AMIS_44910

43. dGTP:uridine 5'-phosphotransferase (MNXR59295_i), EC 2.7.1.48
   2 H(+) + dGDP + UMP(2-) <=> uridine + dGTP(3-)  (intracellular)
   Genes: AMIS_28770 or AMIS_44910

44. dTTP:uridine 5'-phosphotransferase (MNXR59320_i), EC 2.7.1.48
   2 H(+) + dTDP + UMP(2-) <=> uridine + dTTP(3-)  (intracellular)
   Genes: AMIS_28770 or AMIS_44910

45. deoxythymidine triphosphate:DNA deoxynucleotidyltransferase (DNA-directed) (MNXR14585_i), EC 2.7.7.7
   diphosphate(3-) + DNA <=> dTTP(3-) + DNA  (intracellular)
   Genes: AMIS_11600 or AMIS_14290 or AMIS_15380 or AMIS_15820 or AMIS_16990 or AMIS_20 or AMIS_3340 or AMIS_78520

46. ATP:dTDP phosphotransferase (MNXR55761_i), EC 2.7.4.6
   H(+) + dTDP + ATP <=> dTTP(3-) + ADP  (intracellular)
   Genes: AMIS_11330

47. Uridine 5'-monophosphate phosphohydrolase (MNXR3875_i), EC 3.1.3.1, 3.1.3.2, 3.1.3.25, 3.1.3.31, 3.1.3.5, 3.1.4.16
   H2O + UMP(2-) <=> uridine + phosphate  (intracellular)
   Genes: AMIS_12950 or AMIS_5080 or AMIS_7110

48. Uridine triphosphate pyrophosphohydrolase (MNXR3903_i), EC 3.1.3.31, 3.1.4.1, 3.6.1.19, 3.6.1.23, 3.6.1.8, 3.6.1.9
   H(+) + diphosphate(3-) + UMP(2-) <=> UTP (3-) + H2O  (intracellular)
   Genes: AMIS_7530 or AMIS_9480

49. ATP:UDP phosphotransferase (MNXR55759_i), EC 2.7.4.6
   H(+) + UDP + ATP <=> UTP (3-) + ADP  (intracellular)
   Genes: AMIS_11330

50. UTP:L-glutamine amido-ligase (ADP-forming) (MNXR32700_i), EC 6.3.4.2
   2 H(+) + CTP(3-) + ADP + L-glutamate + phosphate <=> UTP (3-) + H2O + ATP + L-glutamine zwitterion  (intracellular)
   Genes: AMIS_60890

51. hydrogen-carbonate:L-glutamine amido-ligase (ADP-forming, carbamate-phosphorylating) (MNXR33037_i), EC 6.3.5.5
   H2O + 2 ATP + L-glutamine zwitterion + bicarbonate <=> 2 H(+) + carbamoyl phosphate(2-) + 2 ADP + L-glutamate + phosphate  (intracellular)
   Genes: AMIS_62140 or AMIS_62150

52. carbamoyl-phosphate:L-aspartate carbamoyltransferase (MNXR856_i), EC 2.1.3.2
   H(+) + N-carbamoyl-L-aspartate(2-) + phosphate <=> carbamoyl phosphate(2-) + L-aspartate(1-)  (intracellular)
   Genes: AMIS_62170

53. ATP:dUDP phosphotransferase (MNXR55763_i), EC 2.7.4.6
   H(+) + ATP + dUDP <=> dUTP(3-) + ADP  (intracellular)
   Genes: AMIS_11330

54. (S)-dihydroorotate:fumarate oxidoreductase (MNXR9364_i), EC 1.3.98.1
   orotate + succinate(2-) <=> (S)-dihydroorotate + fumarate(2-)  (intracellular)
   Genes: AMIS_62130

55. (S)-dihydroorotate amidohydrolase (MNXR1576_i), EC 3.5.2.3
   H2O + (S)-dihydroorotate <=> H(+) + N-carbamoyl-L-aspartate(2-)  (intracellular)
   Genes: AMIS_62160 or AMIS_62520

56. (S)-dihydroorotate:quinone oxidoreductase (MNXR59294_i), EC 1.3.5.2
   orotate + a quinol <=> a quinone + (S)-dihydroorotate  (intracellular)
   Genes: AMIS_62130

57. (S)-dihydroorotate:NAD+ oxidoreductase (MNXR5700_i), EC 1.3.1.14, 1.3.3.2, 1.3.99.11
   H(+) + NADH(2-) + orotate <=> (S)-dihydroorotate + NAD(+)  (intracellular)
   Genes: AMIS_62130

58. 5,6-Dihydrouracil amidohydrolase (MNXR1580_i), EC 3.5.2.2
   H2O + 5,6-dihydrouracil <=> H(+) + N-carbamoyl-beta-alaninate  (intracellular)
   Genes: AMIS_54870

59. ATP:CDP phosphotransferase (MNXR55760_i), EC 2.7.4.3, 2.7.4.6
   H(+) + CDP + ATP <=> CTP(3-) + ADP  (intracellular)
   Genes: AMIS_11330

60. ATP:CMP phosphotransferase (MNXR55182_i), EC 2.7.4.14, 2.7.4.25, 2.7.4.3
   CDP + ADP <=> ATP + CMP  (intracellular)
   Genes: AMIS_60360

61. 5,6-Dihydrothymine amidohydrolase (MNXR55230_i), EC 3.5.2.2
   H2O + 5,6-dihydrothymine <=> H(+) + 3-ureido-isobutyrate  (intracellular)
   Genes: AMIS_54870

62. 2',3'-Cyclic UMP 3'-nucleotidohydrolase (MNXR34_i), EC 3.1.4.16
   H2O + 2',3'-cyclic UMP <=> H(+) + 3'-UMP  (intracellular)
   Genes: AMIS_12900

63. 2',3'-Cyclic CMP 3'-nucleotidohydrolase (MNXR35_i), EC 3.1.4.16
   H2O + 2',3'-cyclic CMP <=> H(+) + 3'-CMP  (intracellular)
   Genes: AMIS_12900

64. 3-hydroxypropionate:NADP+ oxidoreductase (MNXR8993_i), EC 1.1.1.-, 1.1.1.298
   H(+) + 3-oxopropanoate + NADPH <=> NADP(+) + 3-hydroxypropanoate  (intracellular)
   Genes: AMIS_78930

65. NADPH:oxidized-thioredoxin oxidoreductase (MNXR5117_i), EC 1.6.4.5, 1.8.1.9
   H(+) + thioredoxin disulfide + NADPH <=> thioredoxin + NADP(+)  (intracellular)
   Genes: AMIS_43050 or AMIS_66030 or AMIS_81110

66. 2'-Deoxyuridine 5'-diphosphate:oxidized-thioredoxin 2'-oxidoreductase (MNXR55892_i), EC 1.17.4.1
   thioredoxin + UDP <=> thioredoxin disulfide + H2O + dUDP  (intracellular)
   Genes: AMIS_18550 or AMIS_18560 or AMIS_68910

67. 2'-Deoxycytidine diphosphate:oxidized-thioredoxin 2'-oxidoreductase (MNXR55890_i), EC 1.17.4.1
   thioredoxin + CDP <=> thioredoxin disulfide + H2O + dCDP  (intracellular)
   Genes: AMIS_18550 or AMIS_18560 or AMIS_68910

68. ATP:dCMP phosphotransferase (MNXR55188_i), EC 2.7.4.14, 2.7.4.25, 2.7.4.-
   dCDP + ADP <=> dCMP(2-) + ATP  (intracellular)
   Genes: AMIS_60360

69. 2'-Deoxycytidine 5'-monophosphate phosphohydrolase (MNXR3876_i), EC 3.1.3.-, 3.1.3.5
   H2O + dCMP(2-) <=> 2'-deoxycytidine + phosphate  (intracellular)
   Genes: AMIS_12950 or AMIS_5080 or AMIS_7110

70. dCDP nucleotidohydrolase (MNXR55753_i), EC 3.6.1.12, 3.6.1.15, 3.6.1.19, 3.6.1.6, 3.6.1.9
   H2O + dCDP <=> H(+) + dCMP(2-) + phosphate  (intracellular)
   Genes: AMIS_60360